Caprolactam degradation in Sinorhizobium meliloti (strain BL225C)
Subsystem of Path2Models BMID000000142230, a genome-scale metabolic model of Sinorhizobium meliloti (strain BL225C). It holds 4 reactions and 7 genes.
The model assigns no subsystems; reactions are grouped by the KEGG pathway of their KEGG reaction, so a group may be only a fragment of its pathway. Arrows are two-way because the pipeline did not curate directions.

1. (3S)-3-hydroxyacyl-CoA hydro-lyase, EC 4.2.1.17
   H2O + 2,3-didehydroadipoyl-CoA <=> 3-hydroxyadipyl-CoA  (intracellular)
   Genes: SinmeB_3473 or SinmeB_4783 or SinmeB_0152

2. (S)-3-hydroxyacyl-CoA:NAD+ oxidoreductase, EC 1.1.1.157, 1.1.1.35
   H(+) + NADH(2-) + 3-oxoadipyl-CoA(5-) <=> 3-hydroxyadipyl-CoA + NAD(+)  (intracellular)
   Genes: SinmeB_2476 or SinmeB_0152

3. 6-oxohexanoate:NADP oxidoreductase, EC 1.2.1.4, 1.2.1.63
   H2O + NADP(+) + 6-oxohexanoate <=> 2 H(+) + adipate(2-) + NADPH  (intracellular)
   Genes: SinmeB_4408

4. epsilon-Caprolactone lactonohydrolase, EC 3.1.1.-, 3.1.1.17
   H2O + hexano-6-lactone <=> H(+) + 6-hydroxyhexanoate  (intracellular)
   Genes: SinmeB_4227 or SinmeB_5508

Genes: SinmeB_3473, SinmeB_4783, SinmeB_0152, SinmeB_2476, SinmeB_4408, SinmeB_4227, SinmeB_5508